1310.5 (emmamglass/ProbioticsAndWomensHealth): Tryptophan metabolism
Organism: Streptococcus sobrinus
10 reactions and 9 genes.
The model file names no subsystems; reactions are grouped by the subsystem or pathway that their identifiers have in BiGG, VMH, KEGG or MetaCyc, so a group may be only a fragment of its pathway.
Gene identifiers with a prefix, such as fbt:D770_25305, appear to be sequence matches in KEGG and can belong to other species.

1. Indole Acetamide Hydrolase, EC 3.5.1.4
   Indole-3-acetamide + H2O -> Indoleacetate + NH3  (cytosol)
   Genes: fbt:D770_25305 or lagg:B0E33_10030

2. Indole-3-acetaldehyde:NAD+ oxidoreductase, EC 1.2.1.3
   Indoleacetaldehyde + H2O + NAD <-> NADH + 2 H+ + Indoleacetate  (cytosol)
   Genes: sld:T261_0279

3. 3-Indoleacetonitrile aminohydrolase, EC 3.5.5.1
   3-Indoleacetonitrile + 2 H2O <-> NH3 + Indoleacetate  (cytosol)
   Genes: lrs:PX52LOC_04805

4. 2-Aminomuconate Aminohydrolase, EC 3.5.99.5
   o-Aminomuconate + H2O -> 4-Oxalocrotonate + NH3  (cytosol)
   Genes: mmai:sS8_3505

5. 2-Amino-3-carboxymuconate semialdehyde carboxy-lyase, EC 4.1.1.45
   2-Amino-3-carboxymuconate semialdehyde + H+ -> 2-Aminomuconate semialdehyde + CO2  (cytosol)
   Genes: mpru:DFR88_00380 or sob:CSE16_14655

6. Acetyl-CoA:aralkylamine N-acetyltransferase, EC 2.3.1.87
   Serotonin + Acetyl-CoA -> N-Acetylserotonin + CoA + H+  (cytosol)
   Genes: jar:G7057_02175

7. 5-Hydroxyindoleacetaldehyde:NAD+ oxidoreductase, EC 1.2.1.3
   5-Hydroxyindoleacetaldehyde + H2O + NAD <-> 5-Hydroxyindoleacetate + NADH + 2 H+  (cytosol)
   Genes: sld:T261_0279

8. Arylformamidase, EC 3.5.1.9
   N-Formylkynurenine + H2O <-> L-Kynurenine + Formate + H+  (cytosol)
   Genes: smu:SMU_1172c

9. Aryl-formylamine amidohydrolase, EC 3.5.1.9
   5-Hydroxy-N-formylkynurenine + H2O <-> 5-Hydroxykynurenine + Formate + H+  (cytosol)
   Genes: smu:SMU_1172c

10. N-Formylanthranilate amidohydrolase, EC 3.5.1.9
   Formylanthranilate + H2O <-> Formate + H+ + Anthranilate  (cytosol)
   Genes: smu:SMU_1172c

Genes: fbt:D770_25305, lagg:B0E33_10030, mmai:sS8_3505, mpru:DFR88_00380, sob:CSE16_14655, jar:G7057_02175, sld:T261_0279, lrs:PX52LOC_04805, smu:SMU_1172c